Organism: Rattus norvegicus
Category: Metabolic
Propagated by homology from PW017580

## Summary
A triglyceride (TG, triacylglycerol, TAG, or triacylglyceride) is an ester derived from glycerol and three fatty acids. Triglycerides are the main constituents of body fat in humans and other animals, as well as vegetable fat. They are also present in the blood to enable the bidirectional transference of adipose fat and blood glucose from the liver, and are a major component of human skin oils (Wikipedia). De novo biosynthesis of triglycerides is also known as the phosphatidic acid pathway, and it is mainly associated with the liver and adipose tissue. All membrane-localized enzymes are coloured dark green in the image. First, dihydroxyacetone phosphate (or glycerone phosphate) from glycolysis is used by the cytosolic enzyme glycerol-3-phosphate dehydrogenase [NAD(+)] to synthesize sn-glycerol 3-phosphate. Second, the mitochondrial outer membrane enzyme glycerol-3-phosphate acyltransferase esterifies an acyl-group to the sn-1 position of sn-glycerol 3-phosphate to form 1-acyl-sn-glycerol 3-phosphate (lysophosphatidic acid or LPA). The next three steps are localized to the endoplasmic reticulum membrane. The enzyme 1-acyl-sn-glycerol-3-phosphate acyltransferase converts LPA into phosphatidic acid (1,2-diacyl-sn-glycerol 3-phosphate) by esterifying an acyl-group to the sn-2 position of the glycerol backbone. Next, magnesium-dependent phosphatidate phosphatase catalyzes the conversion of phosphatidic acid into diacylglycerol. Last, the enzyme diacylglycerol O-acyltransferase synthesizes triacylglycerol from diacylglycerol and a fatty acyl-CoA.

## Reactions
1. NADH + Dihydroxyacetone phosphate + Hydrogen Ion => NAD + Glycerol 3-phosphate; catalyst: Glycerol-3-phosphate dehydrogenase [NAD(+)], cytoplasmic (Gpd1l)
2. Tetradecanoyl-CoA + Glycerol 3-phosphate => Coenzyme A + LPA(14:0/0:0); catalyst: Glycerol-3-phosphate acyltransferase 2, mitochondrial (Gpat2)
3. Transport: LPA(14:0/0:0) [Mitochondrial Outer Membrane] => LPA(14:0/0:0) [Endoplasmic Reticulum Membrane]
4. LPA(14:0/0:0) + Docosadienoyl-CoA => Coenzyme A + PA(14:0/22:2(13Z,16Z)); catalyst: 1-acylglycerol-3-phosphate O-acyltransferase 1
5. Water + PA(14:0/22:2(13Z,16Z)) => Phosphate + DG(14:0/22:2(13Z,16Z)/0:0); catalyst: Lipin 2
6. Clupanodonoyl-CoA + DG(14:0/22:2(13Z,16Z)/0:0) => Coenzyme A + TG(14:0/22:2(13Z,16Z)/22:5(7Z,10Z,13Z,16Z,19Z)); catalyst: Diacylglycerol O-acyltransferase (Dgat1)

## Linked pathways
Glycolysis via Dihydroxyacetone phosphate

## Proteins
Glycerol-3-phosphate dehydrogenase [NAD(+)] (Gpd1l, D3ZAP9); Glycerol-3-phosphate acyltransferase 2, mitochondrial (Gpat2, D3ZI76); 1-acylglycerol-3-phosphate O-acyltransferase 1; Lipin 2; Diacylglycerol O-acyltransferase 1 (Dgat1, Q9ERM3)

## Metabolites
Clupanodonoyl-CoA; Coenzyme A; DG(14:0/22:2(13Z,16Z)/0:0); Dihydroxyacetone phosphate; Docosadienoyl-CoA; Glycerol 3-phosphate; Hydrogen Ion; LPA(14:0/0:0); NAD; NADH; PA(14:0/22:2(13Z,16Z)); Phosphate; TG(14:0/22:2(13Z,16Z)/22:5(7Z,10Z,13Z,16Z,19Z)); Tetradecanoyl-CoA; Water

Pathway: De Novo Triacylglycerol Biosynthesis TG(14:0/22:2(13Z,16Z)/22:5(7Z,10Z,13Z,16Z,19Z)) (SMP0088325, PW089344)